Gut microbiome atlas model msp_0327: Phenylalanine, tyrosine and tryptophan biosynthesis
Organism: [Bacteroides] sp. CAG:545 (metagenomic species pangenome msp_0327)
11 reactions.
The model file names no subsystems; reactions are grouped by the subsystem or pathway that their identifiers have in BiGG, VMH, KEGG or MetaCyc, so a group may be only a fragment of its pathway.

1. L-Serine hydro-lyase (adding indoleglycerol-phosphate), EC 4.2.1.20
   L-Serine + indol → H2O + L-Tryptophan  (cytosol)

2. N-(5-Phospho-D-ribosyl)anthranilate:pyrophosphate, EC 2.4.2.18
   Anthranilate + PRPP → PPi + N-5-phosphoribosyl-anthranilate  (cytosol)

3. Phosphoenolpyruvate:D-erythrose-4-phosphate, EC 2.5.1.54, 4.1.2.15
   H2O + Phosphoenolpyruvate + D-Erythrose4-phosphate → Phosphate + H+ + DAHP  (cytosol)

4. 2-Dehydro-3-deoxy-D-arabino-heptonate 7-phosphate phosphate-lyase, EC 4.2.3.4, 4.6.1.3
   DAHP → Phosphate + H+ + 5-Dehydroquinate  (cytosol)

5. 3-Dehydroquinate hydro-lyase, EC 4.2.1.10
   5-Dehydroquinate → H2O + 3-Dehydroshikimate  (cytosol)

6. Shikimate:NADP+ 5-oxidoreductase, EC 1.1.1.25, 1.1.1.282
   NADP + Shikimate ⇌ NADPH + H+ + 3-Dehydroshikimate  (cytosol)

7. (1S,2R)-1-C-(indol-3-yl)glycerol 3-phosphate, EC 4.1.2.8, 4.2.1.20
   Glyceraldehyde3-phosphate + indol → Indoleglycerol phosphate  (cytosol)

8. ATP:shikimate 3-phosphotransferase, EC 2.7.1.71
   ATP + Shikimate → ADP + 3-phosphoshikimate  (cytosol)

9. Phosphoenolpyruvate:3-phosphoshikimate, EC 2.5.1.19
   Phosphoenolpyruvate + 3-phosphoshikimate ⇌ Phosphate + H+ + 5-O--1-Carboxyvinyl-3-phosphoshikimate  (cytosol)

10. 5-O-(1-Carboxyvinyl)-3-phosphoshikimate phosphate-lyase, EC 4.2.3.5
   5-O--1-Carboxyvinyl-3-phosphoshikimate → Phosphate + H+ + Chorismate  (cytosol)

11. Chorismate pyruvatemutase, EC 5.4.99.5
   Chorismate → Prephenate  (cytosol)